Reference model reut: Valine, Leucine, and Isoleucine Metabolism
Organism: Cupriavidus necator H16
13 reactions and 22 genes.

1. 2-aceto-2-hydroxybutanoate synthase, EC 2.2.1.6
   2-Oxobutanoate + Pyruvate + H+ → CO2 + (S)-2-Aceto-2-hydroxybutanoate  (cytosol)
   Genes: (H16_A2231 and H16_B0735 and H16_B0313 and H16_B2452 and H16_A1036) or (H16_A1035)

2. ketol-acid reductoisomerase, EC 1.1.1.86
   H+ + (S)-2-Aceto-2-hydroxybutanoate + Nicotinamide adenine dinucleotide phosphate -reduced ⇌ (R)-2,3-Dihydroxy-3-methylpentanoate + NADP+  (cytosol)
   Genes: H16_A1037

3. ihydroxy-acid dehydratase, EC 4.2.1.9
   (R)-2,3-Dihydroxy-3-methylpentanoate → (S)-3-Methyl-2-oxopentanoate + H2O  (cytosol)
   Genes: (H16_A2987) or (H16_B0280)

4. isoleucine transaminase, EC 2.6.1.42
   2-Oxoglutarate + L-Isoleucine ⇌ L-Glutamate + (S)-3-Methyl-2-oxopentanoate  (cytosol)
   Genes: H16_A0561

5. valine transaminase, EC 2.6.1.42
   2-Oxoglutarate + L-Valine ⇌ L-Glutamate + 3-Methyl-2-oxobutanoate  (cytosol)
   Genes: H16_A0561

6. 2-isopropylmalate synthase, EC 2.3.3.13
   H2O + Acetyl-CoA + 3-Methyl-2-oxobutanoate → 3-Carboxy-3-hydroxy-4-methylpentanoate + H+ + CoA  (cytosol)
   Genes: (H16_A1041) or (H16_B0081)

7. 3-isopropylmalate dehydratase, EC 4.2.1.33
   H2O + 2-Isopropylmaleate ⇌ 3-Carboxy-3-hydroxy-4-methylpentanoate  (cytosol)
   Genes: (H16_A2621 and H16_A2620) or (H16_B0051 and H16_B0052) or (H16_B2276 and H16_B2275) or (H16_A1549 and H16_A1550) or (H16_A1236 and H16_A1237)

8. leucine transaminase, EC 2.6.1.42
   L-Glutamate + 4-Methyl-2-oxopentanoate → L-Leucine + 2-Oxoglutarate  (cytosol)
   Genes: H16_A0561

9. acetolactate synthase, EC 2.2.1.6
   H+ + 2 Pyruvate → (S)-2-Acetolactate + CO2  (cytosol)
   Genes: (H16_A2231 and H16_B0735 and H16_B0313 and H16_B2452 and H16_A1036) or (H16_A1035)

10. ketol-acid reductoisomerase, EC 1.1.1.86
   (R)-2,3-Dihydroxy-3-methylbutanoate + NADP+ ⇌ H+ + (S)-2-Acetolactate + Nicotinamide adenine dinucleotide phosphate -reduced  (cytosol)
   Genes: H16_A1037

11. dihydroxy-acid dehydratase, EC 4.2.1.9
   (R)-2,3-Dihydroxy-3-methylbutanoate → 3-Methyl-2-oxobutanoate + H2O  (cytosol)
   Genes: (H16_A2987) or (H16_B0280)

12. 3-isopropylmalate dehydratase, EC 4.2.1.33
   3-Carboxy-2-hydroxy-4-methylpentanoate ⇌ H2O + 2-Isopropylmaleate  (cytosol)
   Genes: (H16_A2621 and H16_A2620) or (H16_B0051 and H16_B0052) or (H16_B2276 and H16_B2275) or (H16_A1549 and H16_A1550) or (H16_A1236 and H16_A1237)

13. 2-Oxo-4-methyl-3-carboxypentanoate decarboxylation, EC 1.1.1.85
   3-Carboxy-4-methyl-2-oxopentanoate + H+ → 4-Methyl-2-oxopentanoate + CO2  (cytosol)
   Genes: none (spontaneous)

Genes: H16_A2231, H16_B0735, H16_B0313, H16_B2452, H16_A1036, H16_A1035, H16_A0561, H16_A2987, H16_B0280, H16_A1041, H16_B0081, H16_A2621, H16_A2620, H16_B0051, H16_B0052, H16_B2276, H16_B2275, H16_A1549, H16_A1550, H16_A1236, H16_A1237, H16_A1037